One subsystem of AGORA2 Acinetobacter baumannii NIPH 329, a genome-scale metabolic model of Acinetobacter baumannii NIPH 329, version 2.01: 8 reactions and 10 genes.

- Menaquinol 8 + Phosphoadenosine phosphosulfate -> 2 H+ + Menaquinone 8 + adenosine 3,5-bismonophosphate(4-) + Sulfite in the cytosol. Adenosine phosphosulfate reductase (Menaquinol) (EC 1.8.4.8), encoded by 1217632.3.666_12.peg.
- AMP + FAD + 2 H+ + Sulfite <-> 5-adenylyl sulfate(2-) + FADH2 in the cytosol. AMP,sulfite:(FAD) oxidoreductase (EC 1.8.99.2), encoded by F919_RS13335 and F919_RS13340. MetaNetX MNXR85785.
- 5 H+ + 3 NADPH + Sulfite -> 3 H2O + Hydrogen sulfide + 3 NADP+ in the cytosol. sulfite reductase (NADPH2) (EC 1.8.1.2), encoded by 1217632.3.591_14.peg.
- ATP + GTP + H2O + sulfate -> 5-adenylyl sulfate(2-) + GDP + phosphate + Diphosphate in the cytosol. Sulfate adenyltransferase (EC 2.7.7.4), encoded by F919_RS17315 and F919_RS17320. MetaNetX MNXR69878.
- 2-Oxoglutarate + O2 + Taurine -> Aminoacetaldehyde + CO2 + H+ + Sulfite + Succinate in the cytosol. Taurine dioxygenase (EC 1.14.11.17), encoded by F919_RS14665. MetaNetX MNXR69939.
- Reduced FMN + O2 + Taurine -> Aminoacetaldehyde + FMN + H2O + H+ + Sulfite in the cytosol. FMN-dependent monooxygenase taurine, encoded by F919_RS21845. MetaNetX MNXR82821.
- H2O + Phosphoadenosine phosphosulfate + Reduced thioredoxin -> AMP + 2 H+ + phosphate + Sulfite + Oxidized thioredoxin in the cytosol. AMP,sulfite:thioredoxin-disulfide oxidoreductase(adenosine-5-phosphosulfate-forming) (EC 1.8.4.10), encoded by F919_RS07625 and F919_RS07625. MetaNetX MNXR81713.
- H+ + NADPH + Oxidized thioredoxin <-> NADP+ + Reduced thioredoxin in the cytosol. Thioredoxin reductase (EC 1.8.1.9), encoded by F919_RS17950. MetaNetX MNXR84310.

Subsystem: Sulfur metabolism